Path2Models BMID000000142715: Biosynthesis of ansamycins
Organism: Desulfitobacterium dehalogenans (strain ATCC 51507 / DSM 9161 / JW/IU-DC1)
1 reaction and 2 genes.
The model assigns no subsystems; reactions are grouped by the KEGG pathway of their KEGG reaction, so a group may be only a fragment of its pathway. Arrows are two-way because the pipeline did not curate directions.

reaction | equation | compartment | EC | gene rule | PMID
sedoheptulose-7-phosphate:D-glyceraldehyde-3-phosphate glycolaldehydetransferase | sedoheptulose 7-phosphate(2-) + 1-deoxy-1-imino-D-erythrose 4-phosphate <=> 3-amino-3-deoxy-D-fructose 6-phosphate + D-ribose 5-phosphate | intracellular | 2.2.1.-, 2.2.1.1 | Desde_4056 or Desde_4057 | -